Model Exported from COBRA Toolbox (hongzhonglu/yeast_GEM_multi_omics_analysis): Arginine biosynthesis
Organism: Saccharomyces cerevisiae S288C
7 reactions and 6 genes.

reaction | equation | compartment | EC | gene rule | PMID
ornithine carbamoyltransferase | carbamoyl phosphate + ornithine -> H+ + L-citrulline + phosphate | cytoplasm | - | ARG3 [YJL088W] | -
argininosuccinate synthase | ATP + L-aspartate + L-citrulline <-> (N(omega)-L-arginino)succinic acid + AMP + diphosphate + H+ | cytoplasm | - | ARG1 [YOL058W] | -
argininosuccinate lyase | (N(omega)-L-arginino)succinic acid <-> fumarate + L-arginine | cytoplasm | - | ARG4 [YHR018C] | -
acetylglutamate kinase | ATP + N-acetyl-L-glutamate -> ADP + N-acetyl-L-gamma-glutamyl phosphate | cytoplasm | - | ARG56 [YER069W] | -
N-acetyl-g-glutamyl-phosphate reductase | H+ + N-acetyl-L-gamma-glutamyl phosphate + NADPH -> 2-acetamido-5-oxopentanoate + NADP(+) + phosphate | cytoplasm | - | ARG56 [YER069W] | -
acteylornithine transaminase | 2-acetamido-5-oxopentanoate + L-glutamate -> 2-oxoglutarate + N(2)-acetyl-L-ornithine | cytoplasm | - | ARG8 [YOL140W] | -
ornithine transacetylase | L-glutamate + N(2)-acetyl-L-ornithine -> N-acetyl-L-glutamate + ornithine | cytoplasm | - | ARG7 [YMR062C] | -